One subsystem of AGORA2 Salmonella enterica subsp enterica serovar Agona str 02 O 05, a genome-scale metabolic model of Salmonella enterica subsp enterica serovar Agona str 02 O 05, version 2.01: 205 reactions and 65 genes (part 1 of 2).

1. 2-Acyl-1-(1-alkenyl)-sn-glycero-3-phosphate hydrolase
   2-Acyl-1-(1-Alkenyl)-Sn-Glycero-3-Phosphate + H2O <=> 1-Alkenyl-2-acylglycerol + 2 H+ + phosphate  (cytosol)
   Genes: WP_000830109.1

2. CDPcholine:1-alkenyl-2-acylglycerol cholinephosphotransferase
   1-Alkenyl-2-acylglycerol + CDPcholine <=> Choline plasmalogen + CMP + H+  (cytosol)
   Genes: WP_000040012.1

3. 1-Alkyl-2-acylglycerol: choline phosphotransferase
   1-alkyl 2-acylglycerol + CDPcholine <=> 1-alkyl 2-acylglycerol 3-phosphocholine + CMP + H2O + H+  (cytosol)
   Genes: WP_000052221.1

4. Acetyl-CoA:1-alkyl-sn-glycero-3-phosphate 2-O-acetyltransferase
   1-alkyl-sn-glycerol 3-phosphate(1-) + Acetyl-CoA + H+ <=> 2-Acetyl-1-alkyl-sn-glycero-3-phosphate + CoA  (cytosol)
   Genes: WP_001263885.1 or SA02_RS09805

5. 14-methyl-hexa-decanoyl-ACP[acyl-carrier-protein] transferase, EC 2.3.1.180
   14-methyl-hexa-decanoyl-ACP + CoA <=> acyl carrier protein + fa12coa,Anteiso-C17:0 CoA Anteisoheptadecanoyl-CoA  (cytosol)
   Genes: SA02_RS10340

6. 2-methylbutanoyl-CoA[acyl-carrier-protein] transferase, EC 2.3.1.180
   2-methylbutanoyl-CoA(4-) + acyl carrier protein <=> 2-methylbutanoyl-ACP,2-methylbutyryl-ACP + CoA  (cytosol)
   Genes: SA02_RS10340

7. 12-methyl-tetra-decanoyl-ACP[acyl-carrier-protein] transferase, EC 2.3.1.180
   12-methyl-tetra-decanoyl-ACP + CoA <=> acyl carrier protein + fa4coa,Anteiso-C15:0 CoA Anteisopentadecanoyl-CoA  (cytosol)
   Genes: SA02_RS10340

8. 2-methylpropionyl-CoA[acyl-carrier-protein] transferase, EC 2.3.1.180
   acyl carrier protein + isobutyryl-CoA(4-) <=> 2-methylpropionyl-ACP,isobutyryl-ACP + CoA  (cytosol)
   Genes: SA02_RS10340

9. 14-methyl-pentadecanoyl-ACP[acyl-carrier-protein] transferase, EC 2.3.1.180
   14-methyl-pentadecanoyl-ACP + CoA <=> acyl carrier protein + fa6coa,Iso-C16:0 CoA Isohexadecanoyl-CoA  (cytosol)
   Genes: SA02_RS10340

10. 15-methyl-hexa-decanoyl-ACP[acyl-carrier-protein] transferase, EC 2.3.1.180
   15-methyl-hexa-decanoyl-ACP + CoA <=> acyl carrier protein + fa11coa, Iso-C17:0 CoA Isoheptadecanoyl-CoA  (cytosol)
   Genes: SA02_RS10340

11. 13-methyl-tetra-decanoyl-ACP[acyl-carrier-protein] transferase, EC 2.3.1.180
   13-methyl-tetra-decanoyl-ACP + CoA <=> acyl carrier protein + fa3coa,Iso-C15:0 CoA Isopentadecanoyl-CoA  (cytosol)
   Genes: SA02_RS10340

12. 12-methyl-tridecanoyl-ACP[acyl-carrier-protein] transferase, EC 2.3.1.180
   12-methyl-tridecanoyl-ACP + CoA <=> acyl carrier protein + fa1coa,Iso-C14:0 CoA Isotetradecanoyl-CoA  (cytosol)
   Genes: SA02_RS10340

13. 3-methylbutanoyl-CoA[acyl-carrier-protein] transferase, EC 2.3.1.180
   acyl carrier protein + Isovaleryl-CoA <=> 3-methylbutanoyl-ACP,isovaleryl-ACP + CoA  (cytosol)
   Genes: SA02_RS10340

14. hexadecanoyl-ACP[acyl-carrier-protein] transferase, EC 2.3.1.180
   CoA + Palmitoyl-ACP (n-C16:0ACP) <=> acyl carrier protein + Palmitoyl-CoA (n-C16:0CoA)  (cytosol)
   Genes: SA02_RS10340

15. stearyl-ACP[acyl-carrier-protein] transferase, EC 2.3.1.180
   CoA + Octadecanoyl-ACP (n-C18:0ACP) <=> acyl carrier protein + Stearoyl-CoA (n-C18:0CoA)  (cytosol)
   Genes: SA02_RS10340

16. tetradecanoyl-ACP[acyl-carrier-protein] transferase, EC 2.3.1.180
   CoA + Myristoyl-ACP (n-C14:0ACP) <=> acyl carrier protein + Tetradecanoyl-CoA (n-C14:0CoA)  (cytosol)
   Genes: SA02_RS10340

17. myristoyl-1-acylglycerol-3-phosphate O-acyltransferase, EC 2.3.1.51
   1-tetradecanoyl-sn-glycerol 3-phosphate + Tetradecanoyl-CoA (n-C14:0CoA) => CoA + 1,2-ditetradecanoyl-sn-glycerol 3-phosphate  (cytosol)
   Genes: WP_000965730.1 or SA02_RS26945

18. CDP-diacylglycerol synthetase (n-C14:0), EC 2.7.7.41
   CTP + H+ + 1,2-ditetradecanoyl-sn-glycerol 3-phosphate => CDP-1,2-ditetradecanoylglycerol + Diphosphate  (cytosol)
   Genes: WP_000922422.1 or SA02_RS10765

19. CDP-Diacylglycerol pyrophostatase (n-C14:0), EC 3.6.1.26
   CDP-1,2-ditetradecanoylglycerol + H2O => CMP + 2 H+ + 1,2-ditetradecanoyl-sn-glycerol 3-phosphate  (cytosol)
   Genes: WP_000750756.1 or SA02_RS13145

20. Phosphatidylglycerol synthase (n-C14:0), EC 2.7.8.5
   CDP-1,2-ditetradecanoylglycerol + Glycerol 3-phosphate => CMP + H+ + Phosphatidylglycerophosphate (ditetradecanoyl, n-C14:0)  (cytosol)
   Genes: WP_001160192.1 or SA02_RS11575

21. phosphatidylglycerol phosphate phosphatase (n-C14:0), EC 3.1.3.27
   H2O + Phosphatidylglycerophosphate (ditetradecanoyl, n-C14:0) => Phosphatidylglycerol (ditetradecanoyl, n-C14:0) + phosphate  (cytosol)
   Genes: (SA02_RS16975 or WP_000154063.1) or (SA02_RS23850 or WP_000948651.1)

22. myristoyl-cardiolipin synthase, EC 2.7.8.-
   2 Phosphatidylglycerol (ditetradecanoyl, n-C14:0) <=> cardiolipin (tetratetradecanoyl, n-C14:0) + Glycerol  (cytosol)
   Genes: SA02_RS23995 or SA02_RS28660

23. palmitoyl-cardiolipin synthase, EC 2.7.8.-
   2 Phosphatidylglycerol (dihexadecanoyl, n-C16:0) <=> cardiolipin (tetrahexadecanoyl, n-C16:0) + Glycerol  (cytosol)
   Genes: SA02_RS28660 or SA02_RS23995

24. stearoyl-cardiolipin synthase, EC 2.7.8.-
   2 Phosphatidylglycerol (dioctadecanoyl, n-C18:0) <=> cardiolipin (tetraoctadecanoyl, n-C18:0) + Glycerol  (cytosol)
   Genes: SA02_RS28660 or SA02_RS23995

25. anteisopentadecanoyl-cardiolipin synthase, EC 2.7.8.-
   2 Phosphatidylglycerol (12-methyl-tetradecanoyl, anteiso-C15) <=> cardiolipin (12-methyl-tetradecanoyl, anteiso-C15) + Glycerol  (cytosol)
   Genes: SA02_RS28660 or SA02_RS23995

26. anteisoheptadecanoyl-cardiolipin synthase, EC 2.7.8.-
   2 Phosphatidylglycerol (14-methyl-hexadecanoyl, anteiso-C17) <=> cardiolipin (14-methyl-hexadecanoyl, anteiso-C17) + Glycerol  (cytosol)
   Genes: SA02_RS23995 or SA02_RS28660

27. isotetradecanoyl-cardiolipin synthase, EC 2.7.8.-
   2 Phosphatidylglycerol (12-methyltridecanoyl, iso-C14) <=> cardiolipin (12-methyl-tridecanoyl, iso-C14) + Glycerol  (cytosol)
   Genes: SA02_RS28660 or SA02_RS23995

28. isopentadecanoyl-cardiolipin synthase, EC 2.7.8.-
   2 Phosphatidylglycerol (13-methyltetradecanoyl, iso-C15) <=> cardiolipin (13-methyl-tetradecanoyl, iso-C15) + Glycerol  (cytosol)
   Genes: SA02_RS28660 or SA02_RS23995

29. isohexadecanoyl-cardiolipin synthase, EC 2.7.8.-
   2 Phosphatidylglycerol (14-methylpentadecanoyl, iso-C16) <=> cardiolipin (14-methyl-pentadecanoyl, iso-C16) + Glycerol  (cytosol)
   Genes: SA02_RS23995 or SA02_RS28660

30. isoheptadecanoyl-cardiolipin synthase, EC 2.7.8.-
   2 Phosphatidylglycerol (15-methyl-hexadecanoyl, iso-C17) <=> cardiolipin (15-methyl-hexadecanoyl, iso-C17) + Glycerol  (cytosol)
   Genes: SA02_RS28660 or SA02_RS23995

31. Glycerol dehydrogenase, EC 1.1.1.6
   Glycerol + NAD+ => glycerone + H+ + NADH  (cytosol)
   Genes: (SA02_RS08120 or WP_000258843.1 or SA02_RS16135) or (SA02_RS08120 or WP_000258843.1 or SA02_RS16135)

32. Glycerol Kinase, EC 2.7.1.30
   ATP + Glycerol => ADP + Glycerol 3-phosphate + H+  (cytosol)
   Genes: SA02_RS13250 or WP_000136808.1

33. glycerol-3-phosphate acyltransferase (C12:0), EC 2.3.1.15
   Dodecanoyl-ACP (n-C12:0ACP) + Glycerol 3-phosphate => 1-acyl-sn-glycerol 3-phosphate(2-) + acyl carrier protein  (cytosol)
   Genes: (WP_001272784.1 or SA02_RS12500) or (SA02_RS28065 and SA02_RS10350)

34. 1-tetradecanoyl-sn-glycerol 3-phosphate O-acyltransferase (n-C12:0), EC 2.3.1.51
   1-acyl-sn-glycerol 3-phosphate(2-) + Dodecanoyl-ACP (n-C12:0ACP) => acyl carrier protein + 1,2-didodecanoyl-sn-glycerol 3-phosphate  (cytosol)
   Genes: SA02_RS26945 or WP_000965730.1

35. CDP-diacylglycerol synthetase (n-C12:0), EC 2.7.7.41
   CTP + H+ + 1,2-didodecanoyl-sn-glycerol 3-phosphate => CDP-1,2-didodecanoylglycerol + Diphosphate  (cytosol)
   Genes: SA02_RS10765 or WP_000922422.1

36. CDP-Diacylglycerol pyrophostatase (n-C12:0), EC 3.6.1.26
   CDP-1,2-didodecanoylglycerol + H2O => CMP + 2 H+ + 1,2-didodecanoyl-sn-glycerol 3-phosphate  (cytosol)
   Genes: SA02_RS13145 or WP_000750756.1

37. Phosphatidylglycerol synthase (n-C12:0), EC 2.7.8.5
   CDP-1,2-didodecanoylglycerol + Glycerol 3-phosphate => CMP + H+ + Phosphatidylglycerophosphate (didodecanoyl, n-C12:0)  (cytosol)
   Genes: WP_001160192.1 or SA02_RS11575

38. phosphatidylglycerol phosphate phosphatase (n-C14:0), EC 3.1.3.27
   H2O + Phosphatidylglycerophosphate (didodecanoyl, n-C12:0) => Phosphatidylglycerol (didodecanoyl, n-C12:0) + phosphate  (cytosol)
   Genes: (SA02_RS16975 or WP_000154063.1) or (SA02_RS23850 or WP_000948651.1)

39. Phosphatidylserine syntase (n-C12:0), EC 2.7.8.8
   CDP-1,2-didodecanoylglycerol + L-serine => CMP + H+ + phosphatidylserine (didodecanoyl, n-C12:0)  (cytosol)
   Genes: SA02_RS21450

40. Phosphatidylserine decarboxylase (n-C12:0), EC 4.1.1.65
   H+ + phosphatidylserine (didodecanoyl, n-C12:0) => CO2 + phosphatidylethanolamine (didodecanoyl, n-C12:0)  (cytosol)
   Genes: SA02_RS22035

41. Lysophospholipase L1 (2-acylglycerophosphotidate, n-C12:0), EC 3.1.1.5
   1-acyl-sn-glycerol 3-phosphate(2-) + H2O => laurate + Glycerol 3-phosphate + H+  (cytosol)
   Genes: SA02_RS13570 or WP_000487685.1

42. glycerol-3-phosphate acyltransferase (C14:0), EC 2.3.1.15
   Glycerol 3-phosphate + Myristoyl-ACP (n-C14:0ACP) => 1-tetradecanoyl-sn-glycerol 3-phosphate + acyl carrier protein  (cytosol)
   Genes: (SA02_RS12500 or WP_001272784.1) or (SA02_RS28065 and SA02_RS10350)

43. 1-tetradecanoyl-sn-glycerol 3-phosphate O-acyltransferase (n-C14:0), EC 2.3.1.51
   1-tetradecanoyl-sn-glycerol 3-phosphate + Myristoyl-ACP (n-C14:0ACP) => acyl carrier protein + 1,2-ditetradecanoyl-sn-glycerol 3-phosphate  (cytosol)
   Genes: SA02_RS26945 or WP_000965730.1

44. Lysophospholipase L1 (2-acylglycerophosphotidate, n-C14:0), EC 3.1.1.5
   1-tetradecanoyl-sn-glycerol 3-phosphate + H2O => Glycerol 3-phosphate + H+ + tetradecanoate (n-C14:0)  (cytosol)
   Genes: SA02_RS13570 or WP_000487685.1

45. glycerol-3-phosphate acyltransferase (C14:1), EC 2.3.1.15
   Glycerol 3-phosphate + cis-tetradec-7-enoyl-[acyl-carrier protein] (n-C14:1) => 1-tetradec-7-enoyl-sn-glycerol 3-phosphate + acyl carrier protein  (cytosol)
   Genes: (WP_001272784.1 or SA02_RS12500) or (SA02_RS28065 and SA02_RS10350)

46. 1-tetradec-7-enoyl-sn-glycerol 3-phosphate O-acyltransferase (n-C14:1), EC 2.3.1.51
   1-tetradec-7-enoyl-sn-glycerol 3-phosphate + cis-tetradec-7-enoyl-[acyl-carrier protein] (n-C14:1) => acyl carrier protein + 1,2-ditetradec-7-enoyl-sn-glycerol 3-phosphate  (cytosol)
   Genes: WP_000965730.1 or SA02_RS26945

47. CDP-diacylglycerol synthetase (n-C14:1), EC 2.7.7.41
   CTP + H+ + 1,2-ditetradec-7-enoyl-sn-glycerol 3-phosphate => CDP-1,2-ditetradec-7-enoylglycerol + Diphosphate  (cytosol)
   Genes: WP_000922422.1 or SA02_RS10765

48. CDP-Diacylglycerol pyrophostatase (n-C14:1), EC 3.6.1.26
   CDP-1,2-ditetradec-7-enoylglycerol + H2O => CMP + 2 H+ + 1,2-ditetradec-7-enoyl-sn-glycerol 3-phosphate  (cytosol)
   Genes: SA02_RS13145 or WP_000750756.1

49. Phosphatidylglycerol synthase (n-C14:1), EC 2.7.8.5
   CDP-1,2-ditetradec-7-enoylglycerol + Glycerol 3-phosphate => CMP + H+ + Phosphatidylglycerophosphate (ditetradec-7-enoyl, n-C14:1)  (cytosol)
   Genes: SA02_RS11575 or WP_001160192.1

50. phosphatidylglycerol phosphate phosphatase (n-C14:1), EC 3.1.3.27
   H2O + Phosphatidylglycerophosphate (ditetradec-7-enoyl, n-C14:1) => Phosphatidylglycerol (ditetradec-7-enoyl, n-C14:1) + phosphate  (cytosol)
   Genes: (SA02_RS16975 or WP_000154063.1) or (SA02_RS23850 or WP_000948651.1)

51. Phosphatidylserine syntase (n-C14:1), EC 2.7.8.8
   CDP-1,2-ditetradec-7-enoylglycerol + L-serine => CMP + H+ + phosphatidylserine (ditetradec-7-enoyl, n-C14:1)  (cytosol)
   Genes: SA02_RS21450

52. Phosphatidylserine decarboxylase (n-C14:1), EC 4.1.1.65
   H+ + phosphatidylserine (ditetradec-7-enoyl, n-C14:1) => CO2 + phosphatidylethanolamine (ditetradec-7-enoyl, n-C14:1)  (cytosol)
   Genes: SA02_RS22035

53. Lysophospholipase L1 (2-acylglycerophosphotidate, n-C14:1), EC 3.1.1.5
   1-tetradec-7-enoyl-sn-glycerol 3-phosphate + H2O => Glycerol 3-phosphate + H+ + tetradecenoate (n-C14:1)  (cytosol)
   Genes: WP_000487685.1 or SA02_RS13570

54. glycerol-3-phosphate acyltransferase (C16:0), EC 2.3.1.15
   Glycerol 3-phosphate + Palmitoyl-ACP (n-C16:0ACP) => 1-hexadecanoyl-sn-glycerol 3-phosphate + acyl carrier protein  (cytosol)
   Genes: (WP_001272784.1 or SA02_RS12500) or (SA02_RS10350 and SA02_RS28065)

55. palmitoyl-1-acylglycerol-3-phosphate O-acyltransferase, EC 2.3.1.51
   1-hexadecanoyl-sn-glycerol 3-phosphate + Palmitoyl-CoA (n-C16:0CoA) => CoA + 1,2-dihexadecanoyl-sn-glycerol 3-phosphate  (cytosol)
   Genes: SA02_RS26945 or WP_000965730.1

56. CDP-diacylglycerol synthetase (n-C16:0), EC 2.7.7.41
   CTP + H+ + 1,2-dihexadecanoyl-sn-glycerol 3-phosphate => CDP-1,2-dihexadecanoylglycerol + Diphosphate  (cytosol)
   Genes: SA02_RS10765 or WP_000922422.1

57. CDP-Diacylglycerol pyrophostatase (n-C16:0), EC 3.6.1.26
   CDP-1,2-dihexadecanoylglycerol + H2O => CMP + 2 H+ + 1,2-dihexadecanoyl-sn-glycerol 3-phosphate  (cytosol)
   Genes: SA02_RS13145 or WP_000750756.1

58. Phosphatidylglycerol synthase (n-C16:0), EC 2.7.8.5
   CDP-1,2-dihexadecanoylglycerol + Glycerol 3-phosphate => CMP + H+ + Phosphatidylglycerophosphate (dihexadecanoyl, n-C16:0)  (cytosol)
   Genes: WP_001160192.1 or SA02_RS11575

59. phosphatidylglycerol phosphate phosphatase (n-C16:0), EC 3.1.3.27
   H2O + Phosphatidylglycerophosphate (dihexadecanoyl, n-C16:0) => Phosphatidylglycerol (dihexadecanoyl, n-C16:0) + phosphate  (cytosol)
   Genes: (SA02_RS16975 or WP_000154063.1) or (SA02_RS23850 or WP_000948651.1)

60. Phosphatidylserine syntase (n-C16:0), EC 2.7.8.8
   CDP-1,2-dihexadecanoylglycerol + L-serine => CMP + H+ + phosphatidylserine (dihexadecanoyl, n-C16:0)  (cytosol)
   Genes: SA02_RS21450

61. Phosphatidylserine decarboxylase (n-C16:0), EC 4.1.1.65
   H+ + phosphatidylserine (dihexadecanoyl, n-C16:0) => CO2 + phosphatidylethanolamine (dihexadecanoyl, n-C16:0)  (cytosol)
   Genes: SA02_RS22035

62. 1-hexadecanoyl-sn-glycerol 3-phosphate O-acyltransferase (n-C16:0), EC 2.3.1.51
   1-hexadecanoyl-sn-glycerol 3-phosphate + Palmitoyl-ACP (n-C16:0ACP) => acyl carrier protein + 1,2-dihexadecanoyl-sn-glycerol 3-phosphate  (cytosol)
   Genes: SA02_RS26945 or WP_000965730.1

63. Lysophospholipase L1 (2-acylglycerophosphotidate, n-C16:0), EC 3.1.1.5
   1-hexadecanoyl-sn-glycerol 3-phosphate + H2O => Glycerol 3-phosphate + H+ + Hexadecanoate (n-C16:0)  (cytosol)
   Genes: WP_000487685.1 or SA02_RS13570

64. glycerol-3-phosphate acyltransferase (C16:1), EC 2.3.1.15
   Glycerol 3-phosphate + cis-hexadec-9-enoyl-[acyl-carrier protein] (n-C16:1) => 1-hexadec-9-enoyl-sn-glycerol 3-phosphate + acyl carrier protein  (cytosol)
   Genes: (WP_001272784.1 or SA02_RS12500) or (SA02_RS28065 and SA02_RS10350)

65. 1-hexadec-7-enoyl-sn-glycerol 3-phosphate O-acyltransferase (n-C16:1), EC 2.3.1.51
   1-hexadec-9-enoyl-sn-glycerol 3-phosphate + cis-hexadec-9-enoyl-[acyl-carrier protein] (n-C16:1) => acyl carrier protein + 1,2-dihexadec-9-enoyl-sn-glycerol 3-phosphate  (cytosol)
   Genes: SA02_RS26945 or WP_000965730.1

66. CDP-diacylglycerol synthetase (n-C16:1), EC 2.7.7.41
   CTP + H+ + 1,2-dihexadec-9-enoyl-sn-glycerol 3-phosphate => CDP-1,2-dihexadec-9-enoylglycerol + Diphosphate  (cytosol)
   Genes: WP_000922422.1 or SA02_RS10765

67. CDP-Diacylglycerol pyrophostatase (n-C16:1), EC 3.6.1.26
   CDP-1,2-dihexadec-9-enoylglycerol + H2O => CMP + 2 H+ + 1,2-dihexadec-9-enoyl-sn-glycerol 3-phosphate  (cytosol)
   Genes: WP_000750756.1 or SA02_RS13145

68. Phosphatidylglycerol synthase (n-C16:1), EC 2.7.8.5
   CDP-1,2-dihexadec-9-enoylglycerol + Glycerol 3-phosphate => CMP + H+ + Phosphatidylglycerophosphate (dihexadec-9-enoyl, n-C16:1)  (cytosol)
   Genes: WP_001160192.1 or SA02_RS11575

69. phosphatidylglycerol phosphate phosphatase (n-C16:1), EC 3.1.3.27
   H2O + Phosphatidylglycerophosphate (dihexadec-9-enoyl, n-C16:1) => Phosphatidylglycerol (dihexadec-9-enoyl, n-C16:1) + phosphate  (cytosol)
   Genes: (WP_000154063.1 or SA02_RS16975) or (WP_000948651.1 or SA02_RS23850)

70. Phosphatidylserine syntase (n-C16:1), EC 2.7.8.8
   CDP-1,2-dihexadec-9-enoylglycerol + L-serine => CMP + H+ + phosphatidylserine (dihexadec-9-enoyl, n-C16:1)  (cytosol)
   Genes: SA02_RS21450

71. Phosphatidylserine decarboxylase (n-C16:1), EC 4.1.1.65
   H+ + phosphatidylserine (dihexadec-9-enoyl, n-C16:1) => CO2 + phosphatidylethanolamine (dihexadec-9enoyl, n-C16:1)  (cytosol)
   Genes: SA02_RS22035

72. Lysophospholipase L1 (2-acylglycerophosphotidate, n-C16:1), EC 3.1.1.5
   1-hexadec-9-enoyl-sn-glycerol 3-phosphate + H2O => Glycerol 3-phosphate + H+ + Hexadecenoate (n-C16:1)  (cytosol)
   Genes: SA02_RS13570 or WP_000487685.1

73. glycerol-3-phosphate acyltransferase (C18:0), EC 2.3.1.15
   Glycerol 3-phosphate + Octadecanoyl-ACP (n-C18:0ACP) => 1-octadecanoyl-sn-glycerol 3-phosphate + acyl carrier protein  (cytosol)
   Genes: (WP_001272784.1 or SA02_RS12500) or (SA02_RS10350 and SA02_RS28065)

74. stearoyl-1-acylglycerol-3-phosphate O-acyltransferase, EC 2.3.1.51
   1-octadecanoyl-sn-glycerol 3-phosphate + Stearoyl-CoA (n-C18:0CoA) => CoA + 1,2-dioctadecanoyl-sn-glycerol 3-phosphate  (cytosol)
   Genes: SA02_RS26945 or WP_000965730.1

75. CDP-diacylglycerol synthetase (n-C18:0), EC 2.7.7.41
   CTP + H+ + 1,2-dioctadecanoyl-sn-glycerol 3-phosphate => CDP-1,2-dioctadecanoylglycerol + Diphosphate  (cytosol)
   Genes: SA02_RS10765 or WP_000922422.1

76. CDP-Diacylglycerol pyrophostatase (n-C18:0), EC 3.6.1.26
   CDP-1,2-dioctadecanoylglycerol + H2O => CMP + 2 H+ + 1,2-dioctadecanoyl-sn-glycerol 3-phosphate  (cytosol)
   Genes: WP_000750756.1 or SA02_RS13145

77. Phosphatidylglycerol synthase (n-C18:0), EC 2.7.8.5
   CDP-1,2-dioctadecanoylglycerol + Glycerol 3-phosphate => CMP + H+ + Phosphatidylglycerophosphate (dioctadecanoyl, n-C18:0)  (cytosol)
   Genes: WP_001160192.1 or SA02_RS11575

78. phosphatidylglycerol phosphate phosphatase (n-C18:0), EC 3.1.3.27
   H2O + Phosphatidylglycerophosphate (dioctadecanoyl, n-C18:0) => Phosphatidylglycerol (dioctadecanoyl, n-C18:0) + phosphate  (cytosol)
   Genes: (WP_000154063.1 or SA02_RS16975) or (WP_000948651.1 or SA02_RS23850)

79. Phosphatidylserine syntase (n-C18:0), EC 2.7.8.8
   CDP-1,2-dioctadecanoylglycerol + L-serine => CMP + H+ + phosphatidylserine (dioctadecanoyl, n-C18:0)  (cytosol)
   Genes: SA02_RS21450

80. Phosphatidylserine decarboxylase (n-C18:0), EC 4.1.1.65
   H+ + phosphatidylserine (dioctadecanoyl, n-C18:0) => CO2 + phosphatidylethanolamine (dioctadecanoyl, n-C18:0)  (cytosol)
   Genes: SA02_RS22035

81. 1-octadecanoyl-sn-glycerol 3-phosphate O-acyltransferase (n-C18:0), EC 2.3.1.51
   1-octadecanoyl-sn-glycerol 3-phosphate + Octadecanoyl-ACP (n-C18:0ACP) => acyl carrier protein + 1,2-dioctadecanoyl-sn-glycerol 3-phosphate  (cytosol)
   Genes: SA02_RS26945 or WP_000965730.1

82. Lysophospholipase L1 (2-acylglycerophosphotidate, n-C18:0), EC 3.1.1.5
   1-octadecanoyl-sn-glycerol 3-phosphate + H2O => Glycerol 3-phosphate + H+ + octadecanoate (n-C18:0)  (cytosol)
   Genes: WP_000487685.1 or SA02_RS13570

83. glycerol-3-phosphate acyltransferase (C18:1), EC 2.3.1.15
   Glycerol 3-phosphate + cis-octadec-11-enoyl-[acyl-carrier protein] (n-C18:1) => 1-octadec-11-enoyl-sn-glycerol 3-phosphate + acyl carrier protein  (cytosol)
   Genes: (WP_001272784.1 or SA02_RS12500) or (SA02_RS10350 and SA02_RS28065)

84. 1-octadec-7-enoyl-sn-glycerol 3-phosphate O-acyltransferase (n-C18:1), EC 2.3.1.51
   1-octadec-11-enoyl-sn-glycerol 3-phosphate + cis-octadec-11-enoyl-[acyl-carrier protein] (n-C18:1) => acyl carrier protein + 1,2-dioctadec-11-enoyl-sn-glycerol 3-phosphate  (cytosol)
   Genes: WP_000965730.1 or SA02_RS26945

85. CDP-diacylglycerol synthetase (n-C18:1), EC 2.7.7.41
   CTP + H+ + 1,2-dioctadec-11-enoyl-sn-glycerol 3-phosphate => CDP-1,2-dioctadec-11-enoylglycerol + Diphosphate  (cytosol)
   Genes: SA02_RS10765 or WP_000922422.1

86. CDP-Diacylglycerol pyrophostatase (n-C18:1), EC 3.6.1.26
   CDP-1,2-dioctadec-11-enoylglycerol + H2O => CMP + 2 H+ + 1,2-dioctadec-11-enoyl-sn-glycerol 3-phosphate  (cytosol)
   Genes: WP_000750756.1 or SA02_RS13145

87. Phosphatidylglycerol synthase (n-C18:1), EC 2.7.8.5
   CDP-1,2-dioctadec-11-enoylglycerol + Glycerol 3-phosphate => CMP + H+ + Phosphatidylglycerophosphate (dioctadec-11-enoyl, n-C18:1)  (cytosol)
   Genes: SA02_RS11575 or WP_001160192.1

88. phosphatidylglycerol phosphate phosphatase (n-C18:1), EC 3.1.3.27
   H2O + Phosphatidylglycerophosphate (dioctadec-11-enoyl, n-C18:1) => Phosphatidylglycerol (dioctadec-11-enoyl, n-C18:1) + phosphate  (cytosol)
   Genes: (SA02_RS16975 or WP_000154063.1) or (SA02_RS23850 or WP_000948651.1)

89. Phosphatidylserine syntase (n-C18:1), EC 2.7.8.8
   CDP-1,2-dioctadec-11-enoylglycerol + L-serine => CMP + H+ + phosphatidylserine (dioctadec-11-enoyl, n-C18:1)  (cytosol)
   Genes: SA02_RS21450

90. Phosphatidylserine decarboxylase (n-C18:1), EC 4.1.1.65
   H+ + phosphatidylserine (dioctadec-11-enoyl, n-C18:1) => CO2 + phosphatidylethanolamine (dioctadec-11-enoyl, n-C18:1)  (cytosol)
   Genes: SA02_RS22035

91. Lysophospholipase L1 (2-acylglycerophosphotidate, n-C18:1), EC 3.1.1.5
   1-octadec-11-enoyl-sn-glycerol 3-phosphate + H2O => Glycerol 3-phosphate + H+ + octadecenoate (n-C18:1)  (cytosol)
   Genes: SA02_RS13570 or WP_000487685.1

92. anteisopentadecanoyl-glycerol-3-phosphate O-acyltransferase, EC 2.3.1.15
   fa4coa,Anteiso-C15:0 CoA Anteisopentadecanoyl-CoA + Glycerol 3-phosphate + H+ => 1-anteisopentadecanoyl-sn-glycerol 3-phosphate (12-methyl-tetradecanoyl, anteiso-C15) + CoA  (cytosol)
   Genes: (WP_001272784.1 or SA02_RS12500) or (SA02_RS28065 and SA02_RS10350)

93. anteisopentadecanoyl-1-acylglycerol-3-phosphate O-acyltransferase, EC 2.3.1.51
   1-anteisopentadecanoyl-sn-glycerol 3-phosphate (12-methyl-tetradecanoyl, anteiso-C15) + fa4coa,Anteiso-C15:0 CoA Anteisopentadecanoyl-CoA => CoA + H+ + 1,2-dianteisopentadecanoyl-sn-glycerol 3-phosphate (12-methyl-tetradecanoyl, anteiso-C15)  (cytosol)
   Genes: SA02_RS26945 or WP_000965730.1

94. anteisopentadecanoyl-phosphatidate cytidylyltransferase, EC 2.7.7.41
   CTP + H+ + 1,2-dianteisopentadecanoyl-sn-glycerol 3-phosphate (12-methyl-tetradecanoyl, anteiso-C15) => CDP-1,2-dianteisopentadecanoylglycerol (12-methyl-tetradecanoyl, anteiso-C15) + Diphosphate  (cytosol)
   Genes: SA02_RS10765 or WP_000922422.1

95. anteisopentadecanoyl-CDPdiacylglycerolsn-glycerol-3-phosphate 3-phosphatidyltransferase, EC 2.7.8.5
   CDP-1,2-dianteisopentadecanoylglycerol (12-methyl-tetradecanoyl, anteiso-C15) + Glycerol 3-phosphate => CMP + H+ + Phosphatidylglycerophosphate (12-methyl-tetradecanoyl, anteiso-C15)  (cytosol)
   Genes: WP_001160192.1 or SA02_RS11575

96. anteisopentadecanoyl-Phosphatidylglycerophosphate phosphohydrolase, EC 3.1.3.27
   H2O + Phosphatidylglycerophosphate (12-methyl-tetradecanoyl, anteiso-C15) => Phosphatidylglycerol (12-methyl-tetradecanoyl, anteiso-C15) + phosphate  (cytosol)
   Genes: (SA02_RS16975 or WP_000154063.1) or (SA02_RS23850 or WP_000948651.1)

97. anteisopentadecanoyl-CDPdiacylglycerol-serine O-phosphatidyltransferase, EC 2.7.8.8
   CDP-1,2-dianteisopentadecanoylglycerol (12-methyl-tetradecanoyl, anteiso-C15) + L-serine => CMP + H+ + Phosphatidylserine (12-methyl-tetradecanoyl, anteiso-C15)  (cytosol)
   Genes: SA02_RS21450

98. anteisopentadecanoyl-phosphatidylserine decarboxylase, EC 4.1.1.65
   H+ + Phosphatidylserine (12-methyl-tetradecanoyl, anteiso-C15) => CO2 + Phosphatidylethanolamine (12-methyl-tetradecanoyl, anteiso-C15)  (cytosol)
   Genes: SA02_RS22035

99. anteisoheptadecanoyl-glycerol-3-phosphate O-acyltransferase, EC 2.3.1.15
   fa12coa,Anteiso-C17:0 CoA Anteisoheptadecanoyl-CoA + Glycerol 3-phosphate => 1-anteisoheptadecanoyl-sn-glycerol 3-phosphate (14-methyl-hexadecanoyl, anteiso-C17) + CoA  (cytosol)
   Genes: (SA02_RS12500 or WP_001272784.1) or (SA02_RS28065 and SA02_RS10350)

100. anteisoheptadecanoyl-1-acylglycerol-3-phosphate O-acyltransferase, EC 2.3.1.51
   1-anteisoheptadecanoyl-sn-glycerol 3-phosphate (14-methyl-hexadecanoyl, anteiso-C17) + fa12coa,Anteiso-C17:0 CoA Anteisoheptadecanoyl-CoA => CoA + 1,2-dianteisoheptadecanoyl-sn-glycerol 3-phosphate (14-methyl-hexadecanoyl, anteiso-C17)  (cytosol)
   Genes: SA02_RS26945 or WP_000965730.1

101. anteisoheptadecanoyl-phosphatidate cytidylyltransferase, EC 2.7.7.41
   CTP + H+ + 1,2-dianteisoheptadecanoyl-sn-glycerol 3-phosphate (14-methyl-hexadecanoyl, anteiso-C17) => CDP-1,2-dianteisoheptadecanoylglycerol (14-methyl-hexadecanoyl, anteiso-C17) + Diphosphate  (cytosol)
   Genes: SA02_RS10765 or WP_000922422.1

102. anteisoheptadecanoyl-CDPdiacylglycerolsn-glycerol-3-phosphate 3-phosphatidyltransferase, EC 2.7.8.5
   CDP-1,2-dianteisoheptadecanoylglycerol (14-methyl-hexadecanoyl, anteiso-C17) + Glycerol 3-phosphate => CMP + H+ + Phosphatidylglycerophosphate (14-methyl-hexadecanoyl, anteiso-C17)  (cytosol)
   Genes: WP_001160192.1 or SA02_RS11575

103. anteisoheptadecanoyl-Phosphatidylglycerophosphate phosphohydrolase, EC 3.1.3.27
   H2O + Phosphatidylglycerophosphate (14-methyl-hexadecanoyl, anteiso-C17) => Phosphatidylglycerol (14-methyl-hexadecanoyl, anteiso-C17) + phosphate  (cytosol)
   Genes: (SA02_RS16975 or WP_000154063.1) or (SA02_RS23850 or WP_000948651.1)

104. anteisoheptadecanoyl-CDPdiacylglycerol-serine O-phosphatidyltransferase, EC 2.7.8.8
   CDP-1,2-dianteisoheptadecanoylglycerol (14-methyl-hexadecanoyl, anteiso-C17) + L-serine => CMP + H+ + Phosphatidylserine (14-methyl-hexadecanoyl, anteiso-C17)  (cytosol)
   Genes: SA02_RS21450

Subsystem: Glycerophospholipid metabolism